699037.5.PATRIC.KEGGprot.bhi (csbl/cdifficile_diet_interactions): Thiamine metabolism
Organism: an organism or community that the file does not name
9 reactions and 16 genes.
The model file names no subsystems; reactions are grouped by the subsystem or pathway that their identifiers have in BiGG, VMH, KEGG or MetaCyc, so a group may be only a fragment of its pathway.
Gene identifiers with a prefix, such as bthi:BTK_04255, appear to be sequence matches in KEGG and can belong to other species.

- (2R,5Z)-4-methyl-5-[2-(phosphonatooxy)ethylidene]-2,5-dihydro-1,3-thiazole-2-carboxylate -> 2-(2-Carboxy-4-methylthiazol-5-yl)ethyl phosphate in the cytosol. 2-(2-carboxy-4-methylthiazol-5-yl)ethyl phosphate isomerase (EC 5.3.99.10), encoded by bthi:BTK_04255.
- 4-Methyl-5--2-hydroxyethyl-thiazole + ATP <-> ADP + H+ + 4-Methyl-5--2-phosphoethyl-thiazole in the cytosol. Hydroxyethylthiazole Kinase (EC 2.7.1.50), encoded by beo:BEH_07000 or bmet:BMMGA3_07545 or cdf:CD630_16000.
- 4-Methyl-5--2-phosphoethyl-thiazole + 4-Amino-2-methyl-5-diphosphomethylpyrimidine + H+ <-> PPi + Thiamine phosphate in the cytosol. Tmp-Ppase (EC 2.5.1.3), encoded by pbj:VN24_01925 or cdf:CD630_16010 or cdf:CD630_17060.
- H2O + Thiamine phosphate -> Thiamin + Phosphate + H+ in the cytosol. Rxnqt-4191.D (EC 3.1.3.-, 3.1.3.100, 3.1.3.2), encoded by cdf:CD630_25760 or ddh:Desde_2778 or llm:llmg_1854 or psuu:Psuf_007680 or pdc:CDIF630_03668.
- ATP + Thiamin <-> AMP + TPP + H+ in the cytosol. Thiamine Pyrophosphokinase (EC 2.7.6.2), encoded by jpo:G7058_02120 or cdf:CD630_25740.
- H2O + TPP <-> Phosphate + H+ + Thiamine phosphate in the cytosol. Thiamin Diphosphate Phosphohydrolase (EC 3.6.1.15), encoded by cdf:CD630_25760 or ddh:Desde_2778 or psuu:Psuf_007680 or pdc:CDIF630_03668.
- Toxopyrimidine + ATP <-> ADP + H+ + 4-Amino-5-phosphomethyl-2-methylpyrimidine in the cytosol. Hydroxymethylpyrimidine Kinase (Phosphorylating) (EC 2.7.1.49), encoded by cdf:CD630_15990.
- 4-Amino-5-phosphomethyl-2-methylpyrimidine + ATP <-> ADP + 4-Amino-2-methyl-5-diphosphomethylpyrimidine in the cytosol. Hydroxymethylpyrimidine Phosphokinase (EC 2.7.4.7), encoded by cdf:CD630_15990.
- Pyruvate + H+ + Glyceraldehyde3-phosphate -> CO2 + 1-deoxy-D-xylulose5-phosphate in the cytosol. 1-Deoxy-D-Xylulose-5-Phosphate Synthase (EC 2.2.1.7), encoded by cdc:CD196_1067.

Genes: pbj:VN24_01925, cdf:CD630_16010, cdf:CD630_17060, cdf:CD630_25760, ddh:Desde_2778, llm:llmg_1854, psuu:Psuf_007680, pdc:CDIF630_03668, bthi:BTK_04255, jpo:G7058_02120, cdf:CD630_25740, beo:BEH_07000, bmet:BMMGA3_07545, cdf:CD630_16000, cdf:CD630_15990, cdc:CD196_1067